Pathway: ABC transporters - Actinoplanes sp. SE50/110
KEGG pathway ase02010
Organism: Actinoplanes sp. SE50/110 (Prokaryotes > Bacteria > Actinomycetota > Actinoplanes)
Derived from the reference map by orthology, which does not show that the pathway is active here.
Class: Environmental Information Processing > Membrane transport

The ATP-binding cassette (ABC) transporters form one of the largest known protein families, and are widespread in bacteria, archaea, and eukaryotes. They couple ATP hydrolysis to active transport of a wide variety of substrates such as ions, sugars, lipids, sterols, peptides, proteins, and drugs. The structure of a prokaryotic ABC transporter usually consists of three components; typically two integral membrane proteins each having six transmembrane segments, two peripheral proteins that bind and hydrolyze ATP, and a periplasmic (or lipoprotein) substrate-binding protein. Many of the genes for the three components form operons as in fact observed in many bacterial and archaeal genomes. On the other hand, in a typical eukaryotic ABC transporter, the membrane spanning protein and the ATP-binding protein are fused, forming a multi-domain protein with the membrane-spanning domain (MSD) and the nucleotide-binding domain (NBD).

Interactions and regulation (reference wiring, genes placed by orthology)
* Orthophosphate is linked to the complex of pstB + pstA + pstC + pstS (relation type not given).
* Teichoic acid is linked to the complex of tagH + rfbA (relation type not given).
* Taurine is linked to the complex of ACPL_2545 [tauB] + ACPL_2543 [tauC] + ACPL_2544 [tauA] (relation type not given).
* Alkanesulfonate is linked to the complex of ACPL_7619 [ssuB] + ACPL_7620 [ssuC] + ACPL_7618 [ssuA] (relation type not given).
* Lipo-oligosaccharide is linked to the complex of ACPL_1455 [nodI] + nodJ/ACPL_1456 [nodJ] (relation type not given).
* Oleandomycin is linked to the complex of ACPL_1575 [oleC4]/ACPL_5681 [oleC4] + pdr1 (relation type not given).
* Spermidine/Putrescine is linked to the complex of potG + potH + potI + potD (relation type not given).
* Molybdate is linked to the complex of modC + modB + modA (relation type not given).
* L-Glutamate is linked to the complex of gluA + gluD + occM + gluB (relation type not given).
* Maltose/Maltodextrin is linked to msmK/msiK (relation type not given).
* Betaine/Choline/L-Proline is linked to the complex of ACPL_8072 [opuA] + ACPL_8070 [opuBD]/ACPL_8071 [opuBD] + ACPL_8069 [opuC] (relation type not given).
* Galactose oligosaccharide/Cyclomaltodextrin/Maltodextrin is linked to the complex of msmK/msiK + malG + malF + malE (relation type not given).
* L-Valine/L-Leucine/L-Isoleucine is linked to the complex of livF/ACPL_2749 [livF] + livG/ACPL_1822 [livG]/ACPL_2748 [livG] + livM/ACPL_2751 [livM]/ACPL_7662 [livM] + ACPL_1820 [livH]/ACPL_2750 [livH]/ACPL_7661 [livH] + livK group (livK, ilvJ, ACPL_1819 [livK], ACPL_2747 [livK]) (relation type not given).
* Melibiose/Raffinose/Isomaltotriose is linked to the complex of msmK/msiK + yurM group (yurM, malG, ACPL_2432 [msmG], ACPL_2483 [msmG], ACPL_6093 [msmG]) + frlN group (frlN, ACPL_2431 [msmF], ACPL_2482 [msmF], ACPL_3871 [msmF], ACPL_6094 [msmF]) + yurO group (yurO, ACPL_2430 [msmE], ACPL_2481 [msmE], ACPL_3870 [msmE], ACPL_6095 [msmE]) (relation type not given).
* Mannitol/D-Sorbitol is linked to msmK/msiK (relation type not given).
* D-Methionine is linked to the complex of proV + metI + ACPL_4752 [metQ] (relation type not given).
* Sucrose/Maltose/alpha,alpha-Trehalose is linked to the complex of ACPL_2580 [aglE] + msmK/msiK + ACPL_2578 [aglG] + ACPL_2579 [aglF] (relation type not given).
* Oligopeptide is linked to the complex of ACPL_886 [oppF] + ACPL_885 [oppD] + dppC + dppB + ACPL_882 [oppA] (relation type not given).
* N-Acetyl-D-glucosamine is linked to the complex of ACPL_1945 [ngcG]/ACPL_3201 [ngcG] + ACPL_1944 [ngcF]/ACPL_3200 [ngcF] + ACPL_1943 [ngcE]/ACPL_3199 [ngcE] (relation type not given).
* Glutathione is linked to the complex of oppD + oppC + oppB + ACPL_2191 [gsiB] (relation type not given).
* Cellobiose is linked to the complex of msmK/msiK + ACPL_5670 [cebG] + ACPL_5671 [cebF] + cebE (relation type not given).
* alpha-1,5-L-Arabinobiose/alpha-1,5-L-Arabinotriose/alpha-1,5-L-Arabinotetraose is linked to msmK/msiK (relation type not given).
* Chitobiose is linked to the complex of dasC/ACPL_1942 [dasC] + dasB + dasA/ACPL_4619 [dasA] + msmK/msiK (relation type not given).
* Coelichelin/Fe-enterobactin is linked to the complex of sidF + fepD + fepC + fepG (relation type not given).
* D-Glucose/D-Mannose is linked to the complex of msmK/msiK + ACPL_6881 [gtsA] (relation type not given).
* Adenosine/Inosine/Uridine is linked to the complex of ACPL_3710 [bmpA]/ACPL_7772 [bmpA] + ACPL_7769 [nupC] + ACPL_7771 [nupA] + ACPL_7770 [nupB] (relation type not given).
* Zinc cation is linked to the complex of mntB + ACPL_1435 [znuB] + scbA (relation type not given).
* D-Xylose is linked to the complex of ACPL_859 [xylG] + lsrC + ACPL_3083 [xylF]/ACPL_858 [xylF] (relation type not given).
* D-Galactofuranose is linked to the complex of ACPL_2041 [ytfQ]/ACPL_5445 [ytfQ] + rbsA/ACPL_5444 [ytfR] + rbsC group (rbsC, ACPL_2043 [ytfT], ACPL_5442 [ytfT], ACPL_5443 [ytfT]) (relation type not given).
* Cobalt ion is linked to the complex of ACPL_2440 [cbiQ] + cbiM + ACPL_2439 [cbiO] + ACPL_2441 [cbiN] (relation type not given).
* Nickel is linked to the complex of ACPL_2440 [cbiQ] + cbiM + ACPL_2439 [cbiO] (relation type not given).
* Biotin is linked to bioY (relation type not given).
* D-Fructose is linked to the complex of frcA + frcC + frcB (relation type not given).
* D-Rhamnose is linked to the complex of rbsA/ACPL_2453 [rhaT] + lsrC/ACPL_4169 [rhaQ] + rbsC/lsrC + ACPL_2454 [rhaS]/ACPL_4170 [rhaS] (relation type not given).
* Biotin is linked to the complex of ACPL_1427 [ecfT] + bioY (relation type not given).

Genes
* ftsE (ACPL_1079): Methionine import ATP-binding protein metN [K09812]
* ACPL_1080: Macrolide export ATP-binding/permease protein macB [K09811]
* ACPL_1427: Putative permease ybaF [K16785]
* ACPL_1435: Chelated iron transport system membrane protein yfeD [K09816]
* mntB (ACPL_1436): zinc transport system ATP-binding protein [K09817; EC 7.2.2.20]
* scbA (ACPL_1437): Metal ABC transporter substrate-binding lipoprotein [K09815]
* ACPL_1455: Spermidine/putrescine import ATP-binding protein potA [K09695]
* ACPL_1456: Nodulation protein J [K09694]
* nodJ (ACPL_1457): Nodulation protein J [K09694]
* ACPL_1575: antibiotic transport system ATP-binding protein [K18232]
* ACPL_1819: Leu/Ile/Val-binding protein [K01999]
* ACPL_1820: MglC-like galactoside transport system permease protein [K01997]
* livM (ACPL_1821): High-affinity branched-chain amino acid transport system permease protein livM [K01998]
* ACPL_1822: Spermidine/putrescine import ATP-binding protein potA [K01995]
* livF (ACPL_1823): Phosphate import ATP-binding protein pstB [K01996]
* dasA (ACPL_1940): yurO-like Uncharacterized ABC transporter extracellular-binding protein [K17329]
* dasB (ACPL_1941): Maltose transport system permease protein malF [K17330]
* ACPL_1942: putative ABC transporter permease protein yurM [K17331]
* ACPL_1943: yurO-like uncharacterized ABC transporter extracellular-binding protein [K10200]
* ACPL_1944: putative ABC transporter permease protein yurN [K10201]
* ACPL_1945: sn-glycerol-3-phosphate transport system permease protein ugpE [K10202]
* yurM (ACPL_2008): putative ABC transporter permease protein yurM [K10119]
* frlN (ACPL_2009): sn-glycerol-3-phosphate transport system permease protein ugpA [K10118]
* yurO (ACPL_2010): yurO-like uncharacterized ABC transporter extracellular-binding protein [K10117]
* ACPL_2041: HTH-type transcriptional repressor purR [K23508]
* rbsA (ACPL_2042): ribose transport system ATP-binding protein [K10820; EC 7.5.2.9]
* ACPL_2043: ribose transport system permease protein [K23509]
* rbsC (ACPL_2044): ribose transport system permease protein [K23509]
* oppB (ACPL_2188): Dipeptide transport system permease protein dppB [K13890]
* oppC (ACPL_2189): Oligopeptide transport system permease protein appC [K13891]
* oppD (ACPL_2190): Glutathione import ATP-binding protein gsiA [K13892]
* ACPL_2191: Periplasmic oligopeptide-binding protein [K13889]
* ACPL_2430: yurO-like uncharacterized ABC transporter extracellular-binding protein [K10117]
* ACPL_2431: putative ABC transporter permease protein yurN [K10118]
* ACPL_2432: putative ABC transporter permease protein yurM [K10119]
* ACPL_2439: Phosphate import ATP-binding protein pstB [K02006]
* ACPL_2440: uncharacterized protein [K02008]
* ACPL_2441: hypothetical protein [K02009]
* cbiM (ACPL_2442): Protein cbiM [K02007]
* lsrC (ACPL_2451): Autoinducer 2 import system permease protein lsrC [K10561]
* rbsC (ACPL_2452): fructose transport system permease protein [K10560]
* ACPL_2453: ribose transport system ATP-binding protein [K10562; EC 7.5.2.-]
* ACPL_2454: Autoinducer 2-binding protein lsrB [K10559]
* potG (ACPL_2465): spermidine/putrescine ABC transporter ATPase subunit [K11072; EC 7.6.2.11]
* potD (ACPL_2466): Spermidine/putrescine-binding periplasmic protein 2 [K11069]
* potH (ACPL_2467): Spermidine/putrescine transport system permease protein potB [K11071]
* potI (ACPL_2468): Spermidine/putrescine transport system permease protein potC [K11070]
* ACPL_2481: yurO-like uncharacterized ABC transporter extracellular-binding protein [K10117]
* ACPL_2482: putative ABC transporter permease protein yurN [K10118]
* ACPL_2483: putative ABC transporter permease protein yurM [K10119]
* ACPL_2543: Nitrate transport permease protein nrtB [K15552]
* ACPL_2544: Putative aliphatic sulfonates-binding protein [K15551]
* ACPL_2545: sulfonate/nitrate/taurine transport system ATP-binding protein [K10831; EC 7.6.2.7]
* ACPL_2578: putative ABC transporter permease protein yurM [K10234]
* ACPL_2579: Alpha-glucoside transport system permease protein aglF [K10233]
* ACPL_2580: Alpha-glucosides-binding periplasmic protein aglE [K10232]
* potD (ACPL_2619): Spermidine/putrescine-binding periplasmic protein [K11069]
* ACPL_2747: Leu/Ile/Val-binding-like protein [K01999]
* ACPL_2748: Spermidine/putrescine import ATP-binding protein potA [K01995]
* ACPL_2749: branched-chain amino acid transport system ATP-binding protein [K01996]
* ACPL_2750: Autoinducer 2 import system permease protein lsrC [K01997]
* ACPL_2751: High-affinity branched-chain amino acid transport system permease protein livM [K01998]
* chvE (ACPL_2779): Multiple sugar-binding periplasmic receptor chvE [K10546]
* araH (ACPL_2780): putative multiple sugar transport system permease protein [K10547]
* araG (ACPL_2781): L-arabinose transport ATP-binding protein araG [K10548; EC 7.5.2.-]
* cydCD (ACPL_3034): Multidrug resistance protein 2 [K16014]
* ACPL_3083: HTH-type transcriptional repressor purR [K10543]
* chvE (ACPL_3088): putative multiple sugar transport system substrate-binding protein [K10546]
* ACPL_3199: Maltose-binding periplasmic protein [K10200]
* ACPL_3200: Maltose transport system permease protein malF [K10201]
* ACPL_3201: sn-glycerol-3-phosphate transport system permease protein ugpE [K10202]
* ACPL_3710: Basic membrane protein [K07335]
* ACPL_3870: uncharacterized protein [K10117]
* ACPL_3871: sn-glycerol-3-phosphate transport system permease protein ugpA [K10118]
* malG (ACPL_3872): Maltose transport system permease protein malG [K10119]
* livK (ACPL_3923): Leu/Ile/Val-binding protein [K01999]
* rbsA (ACPL_4167): ribose transport system ATP-binding protein [K10562; EC 7.5.2.-]
* lsrC (ACPL_4168): AI-2 transport system permease protein [K10560]
* ACPL_4169: monosaccharide-transporting ATPase [K10561]
* ACPL_4170: Autoinducer 2-binding protein lsrB [K10559]
* dasC (ACPL_4617): multiple sugar transport system permease protein [K17331]
* dasB (ACPL_4618): Maltose transport system permease protein malF [K17330]
* ACPL_4619: yurO-like uncharacterized ABC transporter extracellular-binding protein [K17329]
* metI (ACPL_4750): putative D-methionine transport system permease protein metI [K02072]
* proV (ACPL_4751): Methionine import ATP-binding protein metN [K02071]
* ACPL_4752: D-methionine-binding lipoprotein metQ [K02073]
* ACPL_4938: hypothetical protein [K09811]
* araH (ACPL_5117): putative multiple sugar transport system permease protein [K10547]
* araG (ACPL_5118): L-arabinose transport ATP-binding protein araG [K10548; EC 7.5.2.-]
* chvE (ACPL_5119): putative multiple sugar transport system substrate-binding protein [K10546]
* sidF (ACPL_5186): Fe(3+)-citrate-binding protein yfmC [K25287]
* fepD (ACPL_5187): Vitamin B12 import system permease protein btuC [K23186]
* fepG (ACPL_5188): Vitamin B12 import system permease protein btuC [K23187]
* fepC (ACPL_5189): iron complex transport system ATP-binding protein [K23188; EC 7.2.2.17, 7.2.2.-]
* ACPL_5442: inner membrane ABC transporter permease protein YjfF [K23509]
* ACPL_5443: simple sugar transport system permease protein [K23509]
* ACPL_5444: simple sugar transport system ATP-binding protein [K10820; EC 7.5.2.9]
* ACPL_5445: HTH-type transcriptional repressor purR [K23508]
* msmK (ACPL_558): Spermidine/putrescine import ATP-binding protein potA [K10112; EC 7.5.2.-]
* tagH (ACPL_564): ABC transporter ATP-binding protein [K09693; EC 7.5.2.4]
* rfbA (ACPL_565): O-antigen export system permease protein rfbA [K09692]
* ACPL_5670: sn-glycerol-3-phosphate transport system permease protein ugpE [K10242]
* ACPL_5671: sn-glycerol-3-phosphate transport system permease protein ugpA [K10241]
* cebE (ACPL_5672): putative arabinose-binding protein [K10240]
* ACPL_5681: Spermidine/putrescine import ATP-binding protein potA [K18232]
* pdr1 (ACPL_5682): Pleiotropic drug resistance protein 1 [K18233]
* ACPL_5899: hypothetical protein [K09811]
* ACPL_6093: putative ABC transporter permease protein yurM [K10119]
* ACPL_6094: sn-glycerol-3-phosphate transport system permease protein ugpA [K10118]
* ACPL_6095: yurO-like uncharacterized ABC transporter extracellular-binding protein [K10117]
* frcB (ACPL_611): fructose transport system substrate-binding protein [K10552]
* frcC (ACPL_612): fructose transport system permease protein [K10553]
* frcA (ACPL_613): Spermidine/putrescine import ATP-binding protein potA [K10554]
* ACPL_6159: ATP-binding cassette, subfamily C, bacterial [K14699; EC 7.-.-.-]
* ACPL_6160: Lipid [K14698; EC 7.-.-.-]
* ACPL_6320: hypothetical protein [K09811]
* modA (ACPL_635): Molybdate/tungstate-binding protein wtpA [K02020]
* modB (ACPL_636): putative sulfate transport system permease protein cysT [K02018]
* modC (ACPL_637): molybdate transport system ATP-binding protein [K02017; EC 7.3.2.5]
* malG (ACPL_6400): Maltose transport system permease protein malG [K15772]
* malF (ACPL_6401): maltose/maltodextrin transport system permease protein [K15771]
* malE (ACPL_6402): Maltotriose-binding protein [K15770]
* ACPL_6864: Lipid [K18887]
* ACPL_6865: Lipid [K18888]
* ACPL_6881: putative sugar-binding periplasmic protein [K17315]
* gluA (ACPL_7166): glutamate transport system ATP-binding protein [K10008; EC 7.4.2.1]
* gluB (ACPL_7167): Membrane-bound lytic murein transglycosylase F [K10005]
* occM (ACPL_7168): Octopine transport system permease protein occM [K10006]
* gluD (ACPL_7169): Arginine transport system permease protein artQ [K10007]
* ACPL_7618: sulfonate/nitrate/taurine transport system substrate-binding protein [K15553]
* ACPL_7619: sulfonate/nitrate/taurine transport system ATP-binding protein [K15555; EC 7.6.2.14]
* ACPL_7620: Nitrate transport permease protein nrtB [K15554]
* livG (ACPL_7659): Spermidine/putrescine import ATP-binding protein potA [K01995]
* livF (ACPL_7660): branched-chain amino acid transport system ATP-binding protein [K01996]
* ACPL_7661: High-affinity branched-chain amino acid transport system permease protein livH [K01997]
* ACPL_7662: High-affinity branched-chain amino acid transport system permease protein livM [K01998]
* ilvJ (ACPL_7663): Leu/Ile/Val-binding-like protein [K01999]
* ACPL_7769: uncharacterized protein [K23536]
* ACPL_7770: yufP-like uncharacterized ABC transporter permease protein [K23535]
* ACPL_7771: ABC transporter related protein [K23537]
* ACPL_7772: Basic membrane protein A1 [K07335]
* pstB (ACPL_7968): phosphate transport system ATP-binding protein [K02036; EC 7.3.2.1]
* pstA (ACPL_7969): Phosphate transport system permease protein pstA [K02038]
* pstC (ACPL_7970): Phosphate transport system permease protein pstC [K02037]
* pstS (ACPL_7971): Phosphate-binding protein pstS [K02040]
* msiK (ACPL_8014): Spermidine/putrescine import ATP-binding protein potA [K10112; EC 7.5.2.-]
* ACPL_8069: Glycine betaine/carnitine/choline-binding protein [K05845]
* ACPL_8070: Nitrate transport permease protein nrtB [K05846]
* ACPL_8071: Putative osmoprotectant uptake system permease protein yehY [K05846]
* ACPL_8072: Spermidine/putrescine import ATP-binding protein potA [K05847; EC 7.6.2.9]
* bioY (ACPL_8182): putative biotin transporter bioY [K03523]
* ACPL_858: D-xylose transport system substrate-binding protein [K10543]
* ACPL_859: Phosphate import ATP-binding protein pstB [K10545; EC 7.5.2.10]
* lsrC (ACPL_860): D-xylose transport system permease protein [K10544]
* ACPL_882: peptide/nickel transport system substrate-binding protein [K15580]
* dppB (ACPL_883): Glutathione transport system permease protein gsiC [K15581]
* dppC (ACPL_884): Oligopeptide transport system permease protein oppC [K15582]
* ACPL_885: Dipeptide transport ATP-binding protein dppD [K15583]
* ACPL_886: Methionine import ATP-binding protein metN [K10823]

Compounds on the reference map, across all species
Orthophosphate; L-Glutamate; D-Glucose; Heme; Manganese; Glycine; Zinc cation; L-Alanine; L-Lysine; L-Aspartate; Glutathione; Sulfate; L-Arginine; L-Glutamine; L-Serine; Copper; L-Ornithine; L-Phenylalanine; Urea; Nitrite; Sucrose; sn-Glycerol 3-phosphate; D-Fructose; Oligopeptide; Dipeptide; Choline; Glycerol; Biotin; D-Ribose; L-Leucine; Putrescine; L-Histidine; myo-Inositol; N-Acetyl-D-glucosamine; L-Proline; L-Amino acid; D-Mannose; Cobalt ion; D-Xylose; L-Valine; Cellobiose; L-Threonine; Maltose; Adenosine; Lactose; Nitrate; Taurine; Riboflavin; L-Arabinose; HCO3-; Nickel; Inosine; Uridine; Spermidine; Thiosulfate; Deoxyguanosine; D-Galacturonate; Lipopolysaccharide; Thiamine; Xylitol; Guanosine; Mannitol; L-Isoleucine; 5-Aminolevulinate; Pectate; Cytidine; Carnitine; L-Cystine; Raffinose; Erythritol; Deoxyuridine; Deoxyadenosine; Betaine; D-Sorbitol; D-Methionine; Phospholipid; Deoxycytidine; Choline sulfate; Cyclomaltodextrin; alpha,alpha-Trehalose; Orthophosphoric monoester; Hydroxyproline; Inositol 1-phosphate; 4-Trimethylammoniobutanoate; 4-Amino-5-hydroxymethyl-2-methylpyrimidine; Sodium cation; Cyanate; D-Allose; Phthalate; Xylobiose; Bacitracin; Chitobiose; Nopaline; D-Rhamnose; Xanthosine; Lipoprotein; Maltotriose; Maltodextrin; Oleandomycin; Isomaltotriose; Digalacturonate; 2-Aminoethylphosphonate; Galactose oligosaccharide; Methyl beta-D-galactoside; (E)-4-(Trimethylammonio)but-2-enoate; Octopine; Ciprofloxacin; Melibiose; Deoxyinosine; Vitamin B12; Fe(III)hydroxamate; Fe(III)dicitrate; Fe-enterobactin; Molybdate; Norfloxacin; Capsular polysaccharide; Lipo-oligosaccharide; Teichoic acid; Hemine; Sparfloxacin; Moxifloxacin; Polymyxin B; Colistin sulfate; Fe2+; Fe3+; Alkanesulfonate; Coelichelin; AI-2; Mannopine; Nickel(2+); N-Formyl-4-amino-5-aminomethyl-2-methylpyrimidine; alpha-1,5-L-Arabinobiose; alpha-1,5-L-Arabinotriose; alpha-1,5-L-Arabinotetraose; Aldotetraouronic acid; Tungstate; D-Galactofuranose; S-Methyl-L-cysteine; Maltotetraose
